One subsystem of Metabolism of lipids (systemsomicslab/MSLipidMapper), a genome-scale metabolic model of an organism or community that the file does not name: 236 reactions (part 1 of 2).
The model file names no subsystems; reactions are grouped by the subsystem or pathway that their identifiers have in BiGG, VMH, KEGG or MetaCyc, so a group may be only a fragment of its pathway.

1. LTC4 is exported from the cytosol by ABCC1
   ATP [cytosol] + H2O [cytosol] + LTC4 [cytosol] -> ADP [cytosol] + H+ [cytosol] + LTC4 [extracellular region] + Pi [cytosol]

2. PTGS1 dimer binds PTGS1 Inhibitors
   PTGS1 Inhibitors [cytosol] + PTGS1 dimer [endoplasmic reticulum membrane] -> PTGS1 dimer:PTGS1 Inhibitors [endoplasmic reticulum membrane]

3. CYP2R1 25-hydroxylates VD3 to 25(OH)D
   VD3 [endoplasmic reticulum membrane] + H+ [cytosol] + O2 [cytosol] + NADPH [cytosol] -> 25(OH)D [endoplasmic reticulum membrane] + NADP+ [cytosol] + H2O [cytosol]

4. Squalene 2,3-epoxide cyclizes, forming lanosterol, EC 5.4.99.7
   SQOX [cytosol] -> LAN [endoplasmic reticulum membrane]

5. CYP51A1 demethylates LAN, EC 1.14.14.1
   LAN [endoplasmic reticulum membrane] + 3 H+ [cytosol] + 3 O2 [cytosol] + 3 NADPH [cytosol] -> 4,4DMCHtOL [endoplasmic reticulum membrane] + 3 NADP+ [cytosol] + HCOOH [cytosol] + 4 H2O [cytosol]

6. 4,4-dimethylcholesta-8(9),14,24-trien-3beta-ol is reduced to 4,4-dimethylcholesta-8(9),24-dien-3beta-ol [TM7SF2], EC 1.3.1.70
   4,4DMCHtOL [endoplasmic reticulum membrane] + H+ [cytosol] + NADPH [cytosol] -> NADP+ [cytosol] + 14DMLANOL [endoplasmic reticulum membrane]

7. 4,4-dimethylcholesta-8(9),24-dien-3beta-ol is oxidized to 4-methyl,4-carboxycholesta-8(9),24-dien-3beta-ol, EC 1.14.18.9
   3 H+ [cytosol] + 3 O2 [cytosol] + 3 NADPH [cytosol] + 14DMLANOL [endoplasmic reticulum membrane] -> 4C4MZYMOL [endoplasmic reticulum membrane] + 3 NADP+ [cytosol] + 4 H2O [cytosol]

8. 4-methyl,4-carboxycholesta-8(9),24-dien-3beta-ol is decarboxylated and oxidized to form 4-methylcholesta-8(9),24-dien-3-one, EC 1.1.1.170
   4C4MZYMOL [endoplasmic reticulum membrane] + NADP+ [cytosol] -> H+ [cytosol] + dh4MZYMOL [endoplasmic reticulum membrane] + NADPH [cytosol] + CO2 [cytosol]

9. 4-methylcholesta-8(9),24-dien-3-one is reduced to 4-methylcholesta-8(9),24-dien-3beta-ol, EC 1.1.1.270
   H+ [cytosol] + dh4MZYMOL [endoplasmic reticulum membrane] + NADPH [cytosol] -> 4MZYMOL [endoplasmic reticulum membrane] + NADP+ [cytosol]

10. 4-methylcholesta-8(9),24-dien-3beta-ol is oxidized to 4-carboxycholesta-8(9),24-dien-3beta-ol, EC 1.14.18.9
   3 H+ [cytosol] + 3 O2 [cytosol] + 4MZYMOL [endoplasmic reticulum membrane] + 3 NADPH [cytosol] -> 4CZYMOL [endoplasmic reticulum membrane] + 3 NADP+ [cytosol] + 4 H2O [cytosol]

11. 4-carboxycholesta-8(9),24-dien-3beta-ol is decarboxylated and oxidized to form cholesta-8(9),24-dien-3-one (zymosterone), EC 1.1.1.170
   4CZYMOL [endoplasmic reticulum membrane] + NAD+ [cytosol] -> NADH [cytosol] + H+ [cytosol] + ZYMONE [endoplasmic reticulum membrane] + CO2 [cytosol]

12. Zymosterone (cholesta-8(9),24-dien-3-one) is reduced to zymosterol (cholesta-8(9),24-dien-3beta-ol), EC 1.1.1.270
   H+ [cytosol] + NADPH [cytosol] + ZYMONE [endoplasmic reticulum membrane] -> NADP+ [cytosol] + ZYMOL [endoplasmic reticulum membrane]

13. DHCR24 reduces ZYMOL to ZYMSTNL, EC 1.3.1.72
   H+ [cytosol] + NADPH [cytosol] + ZYMOL [endoplasmic reticulum membrane] -> NADP+ [cytosol] + ZYMSTNL [endoplasmic reticulum membrane]

14. DHCR24 reduces LAN to 24,25-dhLAN, EC 1.3.1.72
   LAN [endoplasmic reticulum membrane] + H+ [cytosol] + NADPH [cytosol] -> 24,25-dhLAN [endoplasmic reticulum membrane] + NADP+ [cytosol]

15. S2P hydrolyzes SREBP1A,1C,2, EC 3.4.24.11, 3.4.24.14, 3.4.24.17, 3.4.24.18, 3.4.24.19, 3.4.24.21, 3.4.24.22, 3.4.24.23, 3.4.24.24, 3.4.24.3, 3.4.24.34, 3.4.24.35, 3.4.24.37, 3.4.24.55, 3.4.24.56, 3.4.24.57, 3.4.24.59, 3.4.24.61, 3.4.24.65, 3.4.24.69, 3.4.24.7, 3.4.24.70, 3.4.24.71, 3.4.24.72
   SREBF1A,1C,2 cleaved by S1P [Golgi membrane] -> SREBF1A,1C,2 cleaved by S2P [cytosol]

16. ABCB11 transports bile salts from cytosol to extracellular region
   ATP [cytosol] + bile salts [cytosol] + H2O [cytosol] -> ADP [cytosol] + H+ [cytosol] + bile salts [extracellular region] + Pi [cytosol]

17. PI(4,5)P2 is dephosphorylated to PI4P by OCRL/INPP5E at the Golgi membrane, EC 3.1.3.36
   H2O [cytosol] + PI(4,5)P2 [Golgi membrane] -> PI4P [Golgi membrane] + Pi [cytosol]

18. PI4P is dephosphorylated to PI by SACM1L at the Golgi membrane
   PI4P [Golgi membrane] -> PI [Golgi membrane] + Pi [cytosol]

19. PI4P is phosphorylated to PI(3,4)P2 by PIK3C2A/G at the Golgi membrane, EC 2.7.1.154
   ATP [cytosol] + PI4P [Golgi membrane] -> ADP [cytosol] + PI(3,4)P2 [Golgi membrane]

20. PI(3,4)P2 is dephosphorylated to PI4P by TPTE2 at the Golgi membrane
   PI(3,4)P2 [Golgi membrane] + H2O [cytosol] -> PI4P [Golgi membrane] + Pi [cytosol]

21. ENPP7 hydrolyzes sphingomyelin, EC 3.1.4.12
   SPHM d18:1 [plasma membrane] + H2O [cytosol] -> CERA [plasma membrane] + H+ [cytosol] + ChoP [plasma membrane]

22. CERK phosphorylates CERA to form C1P, EC 2.7.1.138
   CERA [plasma membrane] + ATP [cytosol] -> ADP [cytosol] + H+ [cytosol] + C1P [plasma membrane]

23. ASAH2 hydrolyzes ceramide (plasma membrane), EC 3.5.1.23
   CERA [plasma membrane] + H2O [cytosol] -> SPG [plasma membrane] + RCOO- [cytosol]

24. GM2A binds and mobilizes ligands
   GM2A ligands [multivesicular body, internal vesicle membrane] [multivesicular body, internal vesicle membrane] + LOC100534777 [lysosomal lumen] -> GM2A:Ligands [lysosomal lumen]

25. AWAT2 transfers acyl group from acyl-CoA to MAG, forming DAG, EC 2.3.1.22
   MAG [endoplasmic reticulum membrane] + Acyl-CoA [endoplasmic reticulum membrane] -> CoA-SH [cytosol] + DAG [endoplasmic reticulum membrane]

26. CDP-Cho and DAG are converted to PC by CEPT1 at the ER membrane, EC 2.7.8.2
   DAG [endoplasmic reticulum membrane] + CDP-Cho [cytosol] -> CMP [cytosol] + PC [endoplasmic reticulum membrane]

27. PC is hydrolysed to 2-acyl LPC by PLA2[7], EC 3.1.1.32
   PC [endoplasmic reticulum membrane] + H2O [cytosol] -> LCFA(-) [endoplasmic reticulum membrane] + 2-acyl LPC [endoplasmic reticulum membrane]

28. 2-acyl LPC is hydrolyzed to GPCho by PLA2G4C, EC 3.1.1.5
   H2O [cytosol] + 2-acyl LPC [endoplasmic reticulum membrane] -> LCFA(-) [endoplasmic reticulum membrane] + GPCho [cytosol]

29. 2-acyl LPC is acylated to PC by LPCAT, EC 2.3.1.52
   acyl-CoA [cytosol] + 2-acyl LPC [endoplasmic reticulum membrane] -> CoA-SH [cytosol] + PC [endoplasmic reticulum membrane]

30. STARD10 binds LPCAT1 and PC
   lpcat1 [endoplasmic reticulum membrane] + PC [endoplasmic reticulum membrane] + stard10 [cytosol] -> STARD10:LPCAT1:PC [endoplasmic reticulum membrane]

31. STARD10 transports PC from ER membrane to lamellar body membrane
   STARD10:LPCAT1:PC [endoplasmic reticulum membrane] -> lpcat1 [endoplasmic reticulum membrane] + STARD10:PC [lamellar body membrane]

32. PC is hydrolyzed to 1-acyl LPC by PLA2[5], EC 3.1.1.4
   PC [endoplasmic reticulum membrane] + H2O [cytosol] -> LCFA(-) [endoplasmic reticulum membrane] + 1-acyl LPC [endoplasmic reticulum membrane]

33. 1-acyl LPC is hydrolyzed to GPCho by PLA2[8], EC 3.1.1.5
   1-acyl LPC [endoplasmic reticulum membrane] + H2O [cytosol] -> LCFA(-) [endoplasmic reticulum membrane] + GPCho [cytosol]

34. 1-acyl LPC is acylated to PC by LPCAT, EC 2.3.1.51
   acyl-CoA [cytosol] + 1-acyl LPC [endoplasmic reticulum membrane] -> CoA-SH [cytosol] + PC [endoplasmic reticulum membrane]

35. PC is hydrolyzed to 1-acyl LPC by PLA2[6], EC 3.1.1.4
   PC [endoplasmic reticulum membrane] + H2O [cytosol] -> LCFA(-) [endoplasmic reticulum membrane] + 1-acyl LPC [endoplasmic reticulum membrane]

36. 1-acyl LPC is hydrolyzed to GPCho by PLA2G4C, EC 3.1.1.5
   1-acyl LPC [endoplasmic reticulum membrane] + H2O [cytosol] -> LCFA(-) [endoplasmic reticulum membrane] + GPCho [cytosol]

37. PC is hydrolyzed to 2-acyl LPC by PLA2G4C, EC 3.1.1.32
   PC [endoplasmic reticulum membrane] + H2O [cytosol] -> LCFA(-) [endoplasmic reticulum membrane] + 2-acyl LPC [endoplasmic reticulum membrane]

38. 2-acyl LPC is hydrolyzed to GPCho by PLA2[8], EC 3.1.1.5
   H2O [cytosol] + 2-acyl LPC [endoplasmic reticulum membrane] -> LCFA(-) [endoplasmic reticulum membrane] + GPCho [cytosol]

39. PC is converted to PS by PTDSS1
   PC [endoplasmic reticulum membrane] + L-Ser [cytosol] -> PS [endoplasmic reticulum membrane] + Cho [cytosol]

40. PS is hydrolyzed to 2-acyl LPS by PLA2[10], EC 3.1.1.4
   H2O [cytosol] + PS [endoplasmic reticulum membrane] -> LCFA(-) [endoplasmic reticulum membrane] + 2-acyl LPS [endoplasmic reticulum membrane]

41. 2-acyl LPS is acylated to PS by LPSAT, EC 2.3.1.52
   acyl-CoA [cytosol] + 2-acyl LPS [endoplasmic reticulum membrane] -> CoA-SH [cytosol] + PS [endoplasmic reticulum membrane]

42. OSBPL5,8,10 exchange PS with PI4P from ER membrane to plasma membrane
   PS [endoplasmic reticulum membrane] + PI4P [plasma membrane] -> PS [plasma membrane] + PI4P [endoplasmic reticulum membrane]

43. PI4P is dephosphorylated to PI by SACM1L at the ER membrane
   PI4P [endoplasmic reticulum membrane] + H2O [cytosol] -> PI [endoplasmic reticulum membrane] + Pi [cytosol]

44. PS is hydrolyzed to 1-acyl LPS by PLA2[15], EC 3.1.1.4
   PS [plasma membrane] + H2O [extracellular region] -> LCFA(-) [plasma membrane] + 1-acyl LPS [plasma membrane]

45. PLA1A hydrolyses PS to 2-acyl LPS, EC 3.1.1.32
   PS [plasma membrane] + H2O [extracellular region] -> LCFA(-) [plasma membrane] + 2-acyl LPS [plasma membrane]

46. PS is hydrolyzed to 1-acyl LPS by PLA2[9], EC 3.1.1.4
   H2O [cytosol] + PS [endoplasmic reticulum membrane] -> LCFA(-) [endoplasmic reticulum membrane] + 1-acyl LPS [endoplasmic reticulum membrane]

47. 1-acyl LPS is acylated to PS by LPSAT, EC 2.3.1.51
   acyl-CoA [cytosol] + 1-acyl LPS [endoplasmic reticulum membrane] -> CoA-SH [cytosol] + PS [endoplasmic reticulum membrane]

48. PC is hydrolyzed to PA and choline by PLD1/2, EC 3.1.4.4
   PC [endoplasmic reticulum membrane] + H2O [cytosol] -> PA [endoplasmic reticulum membrane] + Cho [cytosol]

49. PA is converted to CDP-DAG by CDS1, EC 2.7.7.41
   PA [endoplasmic reticulum membrane] + CTP [cytosol] -> PPi [cytosol] + CDP-DAG [endoplasmic reticulum membrane]

50. CDP-DAG is converted to PI by CDIPT, EC 2.7.8.11
   Ins [cytosol] + CDP-DAG [endoplasmic reticulum membrane] -> CMP [cytosol] + PI [endoplasmic reticulum membrane]

51. PA is hydrolysed to 1-acyl LPA by PLA2[1], EC 3.1.1.4
   PA [endoplasmic reticulum membrane] + H2O [cytosol] -> LCFA(-) [endoplasmic reticulum membrane] + 1-acyl LPA [cytosol]

52. 1-acyl LPA is acylated to PA by AGPAT (LPAAT), EC 2.3.1.51
   1-acyl LPA [cytosol] + acyl-CoA [cytosol] -> CoA-SH [cytosol] + PA [endoplasmic reticulum membrane]

53. PA is dephosphorylated to DAG by LPIN, EC 3.1.3.4
   PA [endoplasmic reticulum membrane] + H2O [cytosol] -> DAG [endoplasmic reticulum membrane] + Pi [cytosol]

54. DAG is hydrolyzed to 2-MAG by PNPLA2/3, EC 3.1.1.34
   DAG [endoplasmic reticulum membrane] + H2O [cytosol] -> LCFA(-) [endoplasmic reticulum membrane] + 2-MAG [endoplasmic reticulum membrane]

55. 2-MAG is hydrolyzed to fatty acid and glycerol by MGLL, EC 3.1.1.23
   2-MAG [endoplasmic reticulum membrane] + H2O [cytosol] -> Glycerol [cytosol] + fatty acid [endoplasmic reticulum membrane]

56. 2-MAG is transacylated to DAG by PNPLA2/3
   2 2-MAG [endoplasmic reticulum membrane] -> Glycerol [cytosol] + DAG [endoplasmic reticulum membrane]

57. CDP-ETA and DAG are converted to PE by CEPT1/EPT1, EC 2.7.8.1
   DAG [endoplasmic reticulum membrane] + CDP-ETA [cytosol] -> CMP [cytosol] + PE [endoplasmic reticulum membrane]

58. PE is hydrolyzed to 2-acyl LPE by PLA2G4C, EC 3.1.1.32
   PE [endoplasmic reticulum membrane] + H2O [cytosol] -> LCFA(-) [endoplasmic reticulum membrane] + 2-acyl LPE [endoplasmic reticulum membrane]

59. 2-acyl LPE is acylated to PE by LPEAT, EC 2.3.1.52
   2-acyl LPE [endoplasmic reticulum membrane] + acyl-CoA [cytosol] -> CoA-SH [cytosol] + PE [endoplasmic reticulum membrane]

60. PE is converted to PS by PTDSS2
   PE [endoplasmic reticulum membrane] + L-Ser [cytosol] -> ETA [cytosol] + PS [endoplasmic reticulum membrane]

61. PE is methylated to PC by PEMT, EC 2.1.1.17
   PE [endoplasmic reticulum membrane] + 3 AdoMet [cytosol] -> PC [endoplasmic reticulum membrane] + 3 AdoHcy [cytosol]

62. PE is hydrolyzed to 2-acyl LPE by PLA2[4], EC 3.1.1.32
   PE [endoplasmic reticulum membrane] + H2O [cytosol] -> LCFA(-) [endoplasmic reticulum membrane] + 2-acyl LPE [endoplasmic reticulum membrane]

63. 2-acyl LPE is hydrolyzed to GPETA by PLA2G4C, EC 3.1.1.5
   2-acyl LPE [endoplasmic reticulum membrane] + H2O [cytosol] -> LCFA(-) [endoplasmic reticulum membrane] + GPETA [cytosol]

64. PE is hydrolyzed to 1-acyl LPE by PLA2[2], EC 3.1.1.4
   PE [endoplasmic reticulum membrane] + H2O [cytosol] -> LCFA(-) [endoplasmic reticulum membrane] + 1-acyl LPE [endoplasmic reticulum membrane]

65. 1-acyl LPE is hydrolyzed to GPETA by PLA2G4C, EC 3.1.1.5
   1-acyl LPE [endoplasmic reticulum membrane] + H2O [cytosol] -> LCFA(-) [endoplasmic reticulum membrane] + GPETA [cytosol]

66. 1-acyl LPE is acylated to PE by LPEAT, EC 2.3.1.51
   1-acyl LPE [endoplasmic reticulum membrane] + acyl-CoA [cytosol] -> CoA-SH [cytosol] + PE [endoplasmic reticulum membrane]

67. DGAT2L6,L7P transfer acyl group from acyl-CoA to DAG, forming TAG, EC 2.3.1.20
   acyl-CoA [cytosol] + DAG [endoplasmic reticulum membrane] -> CoA-SH [cytosol] + TAG [endoplasmic reticulum membrane]

68. TAG is hydrolyzed to DAG by PNPLA2/3, EC 3.1.1.3
   TAG [endoplasmic reticulum membrane] + H2O [cytosol] -> LCFA(-) [endoplasmic reticulum membrane] + DAG [endoplasmic reticulum membrane]

69. 2-MAG and DAG are transacylated to TAG by PNPLA2/3
   2-MAG [endoplasmic reticulum membrane] + DAG [endoplasmic reticulum membrane] -> Glycerol [cytosol] + TAG [endoplasmic reticulum membrane]

70. DAG is acylated to TAG by DGAT1/2, EC 2.3.1.20
   acyl-CoA [cytosol] + DAG [endoplasmic reticulum membrane] -> CoA-SH [cytosol] + TAG [endoplasmic reticulum membrane]

71. Transport (influx) of bile salts and acids by OATP-A
   bile salts and acids [extracellular region] -> bile salts and acids [cytosol]

72. STAR mediates CHOL translocation from cytosol to mitochondrial intermembrane space
   STARD3:STARD3NL, STARD4,6:CHOL [cytosol] -> STARD3:STARD3NL [cytosol] + CHOL [mitochondrial inner membrane]

73. Oxidation of cholesterol to 22beta-hydroxycholesterol, EC 1.14.15.6
   NADPH [mitochondrial matrix] + CHOL [mitochondrial inner membrane] + H+ [mitochondrial matrix] + O2 [mitochondrial matrix] -> NADP+ [mitochondrial matrix] + H2O [mitochondrial matrix] + 22b-HCHOL [mitochondrial inner membrane]

74. Oxidation of 22beta-hydroxycholesterol to 20alpha,22beta-hydroxycholesterol, EC 1.14.15.6
   NADPH [mitochondrial matrix] + H+ [mitochondrial matrix] + O2 [mitochondrial matrix] + 22b-HCHOL [mitochondrial inner membrane] -> NADP+ [mitochondrial matrix] + H2O [mitochondrial matrix] + 20a,22b-DHCHOL [mitochondrial inner membrane]

75. PA is hydrolyzed to 1-acyl LPA by PLA2[15], EC 3.1.1.4
   PA [plasma membrane] + H2O [extracellular region] -> LCFA(-) [plasma membrane] + 1-acyl LPA [plasma membrane]

76. PI(3,5)P2 is dephosphorylated to PI5P by MTMR2:SBF1, EC 3.1.3.95
   PI(3,5)P2 [endoplasmic reticulum membrane] + H2O [cytosol] -> PI5P [endoplasmic reticulum membrane] + Pi [cytosol]

77. 2-acyl LPG is acylated to PG by LPGAT, EC 2.3.1.52
   acyl-CoA [cytosol] + 2-acyl LPG [endoplasmic reticulum membrane] -> CoA-SH [cytosol] + PG [endoplasmic reticulum membrane]

78. PG is hydrolyzed to 1-acyl LPG by PLA2[1], EC 3.1.1.4
   PG [endoplasmic reticulum membrane] + H2O [cytosol] -> LCFA(-) [endoplasmic reticulum membrane] + 1-acyl LPG [endoplasmic reticulum membrane]

79. 1-acyl LPG is acylated to PG by LPGAT, EC 2.3.1.51
   acyl-CoA [cytosol] + 1-acyl LPG [endoplasmic reticulum membrane] -> CoA-SH [cytosol] + PG [endoplasmic reticulum membrane]

80. p-Y389,400-RUFY1 translocates from cytosol to early endosome membrane
   phospho-rufy1 [cytosol] -> phospho-rufy1 [early endosome membrane]

81. PC:PITPNB is transported from the Golgi membrane to the ER membrane
   PC:PITPNB [Golgi membrane] -> PC:PITPNB [endoplasmic reticulum membrane]

82. ST3GAL5 transfers NeuNAc to ceramides, EC 2.4.3.4
   CMP-Neu5Ac [Golgi lumen] + LacCer/GalCer/GA1/GA2 [Golgi membrane] -> GM1/2/3/4 [Golgi membrane] + CMP [Golgi lumen] + H+ [Golgi lumen]

83. CIDEA:CIDEC binds lipid droplets
   CIDEA:CIDEC [cytosol] + lipid droplet [lipid droplet] -> CIDEA:CIDEC:lipid droplet [lipid droplet]

84. PI is phosphorylated to PI5P by PIP5K1A/B at the plasma membrane
   ATP [cytosol] + PI [plasma membrane] -> ADP [cytosol] + PI5P [plasma membrane]

85. PI5P is phosphorylated to PI(4,5)P2 by PIP4K2 dimers at the plasma membrane, EC 2.7.1.149
   ATP [cytosol] + PI5P [plasma membrane] -> ADP [cytosol] + PI(4,5)P2 [plasma membrane]

86. PI(4,5)P2 is phosphorylated to PI(3,4,5)P3 by PIK3C[1] at the plasma membrane, EC 2.7.1.153
   ATP [cytosol] + PI(4,5)P2 [plasma membrane] -> ADP [cytosol] + PI(3,4,5)P3 [plasma membrane]

87. PI(3,4,5)P3 is dephosphorylated to PI(3,4)P2 by INPP5[2] at the plasma membrane, EC 3.1.3.86
   PI(3,4,5)P3 [plasma membrane] + H2O [cytosol] -> PI(3,4)P2 [plasma membrane] + Pi [cytosol]

88. PI(3,4)P2 is phosphorylated to PI(3,4,5)P3 by PIP5K1A-C at the plasma membrane
   ATP [cytosol] + PI(3,4)P2 [plasma membrane] -> ADP [cytosol] + PI(3,4,5)P3 [plasma membrane]

89. PTEN dephosphorylates PIP3, EC 3.1.3.67
   PI(3,4,5)P3 [plasma membrane] + H2O [cytosol] -> PI(4,5)P2 [plasma membrane] + Pi [cytosol]

90. PI(3,4)P2 is dephosphorylated to PI4P by PTEN at the plasma membrane
   PI(3,4)P2 [plasma membrane] + H2O [cytosol] -> Pi [cytosol] + PI4P [plasma membrane]

91. PI4P is dephosphorylated to PI by SYNJ at the plasma membrane
   H2O [cytosol] + PI4P [plasma membrane] -> PI [plasma membrane] + Pi [cytosol]

92. PI4P is phosphorylated to PI(3,4)P2 by PI3K3C[2] at the plasma membrane, EC 2.7.1.154
   ATP [cytosol] + PI4P [plasma membrane] -> ADP [cytosol] + PI(3,4)P2 [plasma membrane]

93. PI(3,4)P2 is dephosphorylated to PI3P by INPP4A/B at the plasma membrane, EC 3.1.3.66
   PI(3,4)P2 [plasma membrane] + H2O [cytosol] -> PI3P [plasma membrane] + Pi [cytosol]

94. PI3P is phosphorylated to PI(3,5)P2 by PIP5K1A/B at the plasma membrane, EC 2.7.1.150
   ATP [cytosol] + PI3P [plasma membrane] -> ADP [cytosol] + PI(3,5)P2 [plasma membrane]

95. PI(3,5)P2 is dephosphorylated to PI5P by MTMR9-bound MTMR6 or MTMR8 at the plasma membrane, EC 3.1.3.95
   PI(3,5)P2 [plasma membrane] + H2O [cytosol] -> PI5P [plasma membrane] + Pi [cytosol]

96. PI(3,5)P2 is dephosphorylated to PI5P by SYNJ/MTMs at the plasma membrane, EC 3.1.3.95
   PI(3,5)P2 [plasma membrane] + H2O [cytosol] -> PI5P [plasma membrane] + Pi [cytosol]

97. PI(3,5)P2 is dephosphorylated to PI3P by SYNJ at the plasma membrane
   PI(3,5)P2 [plasma membrane] + H2O [cytosol] -> PI3P [plasma membrane] + Pi [cytosol]

98. PI3P is dephosphorylated to PI by MTMR9-bound MTMR8 or MTMR6 at the plasma membrane, EC 3.1.3.64
   PI3P [plasma membrane] + H2O [cytosol] -> PI [plasma membrane] + Pi [cytosol]

99. PI3P is phosphorylated to PI(3,4)P2 by PIP4K2/5K1 at the plasma membrane
   ATP [cytosol] + PI3P [plasma membrane] -> ADP [cytosol] + PI(3,4)P2 [plasma membrane]

100. PI3P is dephosphorylated to PI by SYNJ/MTMs at the plasma membrane, EC 3.1.3.64
   PI3P [plasma membrane] + H2O [cytosol] -> PI [plasma membrane] + Pi [cytosol]

101. PI4P is phosphorylated to PI(4,5)P2 by PIP5K1A-C at the plasma membrane, EC 2.7.1.68
   ATP [cytosol] + PI4P [plasma membrane] -> ADP [cytosol] + PI(4,5)P2 [plasma membrane]

102. ST6GALNAC5,6 transfer Neu5Ac to GM1b, EC 2.4.3.3
   CMP-Neu5Ac [Golgi lumen] + GM1b [Golgi membrane] -> CMP [Golgi lumen] + GD1alpha [Golgi membrane] + H+ [Golgi lumen]

103. PI is phosphorylated to PI4P by PI4KB at the Golgi membrane, EC 2.7.1.67
   ATP [cytosol] + PI [Golgi membrane] -> ADP [cytosol] + PI4P [Golgi membrane]

104. CYP19A1 binds Aromatase inhibitors
   Aromatase inhibitors [cytosol] + CYP19A1 [endoplasmic reticulum membrane] -> CYP19A1:Aromatase inhibitors [endoplasmic reticulum membrane]

105. PTGS2 dimer binds PTGS2 inhibitors
   PTGS2 inhibitors [cytosol] + PTGS2 dimer [endoplasmic reticulum membrane] -> PTGS2 dimer:PTGS2 inhibitors [endoplasmic reticulum membrane]

106. PTGS1,2 dimers bind PTGS Inhibitors
   PTGS1 dimer [endoplasmic reticulum membrane] + PTGS inhibitors [cytosol] + PTGS2 dimer [endoplasmic reticulum membrane] -> PTGS1 dimer:PTGS Inhibitors [endoplasmic reticulum membrane] + PTGS2 dimer:PTGS inhibitors [endoplasmic reticulum membrane]

107. GAL3ST1 transfers sulfate to GalCer,LacCer, EC 2.8.2.11
   PAPS [Golgi lumen] + GalCer,LacCer [Golgi membrane] -> SM3,SM4 [Golgi membrane] + PAP [Golgi lumen] + H+ [Golgi lumen]

108. SMPD4 hydrolyzes sphingomyelin (ER membrane), EC 3.1.4.12
   SPHM d18:1 [endoplasmic reticulum membrane] + H2O [endoplasmic reticulum lumen] -> ChoP [endoplasmic reticulum lumen] + H+ [cytosol] + CERA [endoplasmic reticulum membrane]

109. ACER1 hydrolyzes ceramide (endoplasmic reticulum), EC 3.5.1.23
   H2O [cytosol] + CERA [endoplasmic reticulum membrane] -> RCOO- [cytosol] + SPG [cytosol]

110. UGT8 transfers Gal from UDP-Gal to CERA, EC 2.4.1.47
   UDP-Gal [endoplasmic reticulum lumen] + CERA [endoplasmic reticulum membrane] -> UDP [endoplasmic reticulum lumen] + GalCer [endoplasmic reticulum membrane] + H+ [endoplasmic reticulum lumen]

111. CERT1-2 transfers CERA from the ER membrane to the Golgi membrane
   CERA [endoplasmic reticulum membrane] -> CERA [Golgi membrane]

112. ACER2 hydrolyzes ceramide (Golgi), EC 3.5.1.23
   CERA [Golgi membrane] + H2O [cytosol] -> RCOO- [cytosol] + SPG [cytosol]

113. NSDHL decarboxylates 4a-carboxy-4b-methyl-5a-cholest-8-en-3b-ol to 4a-methyl-5a-cholest-8-en-3b-ol, EC 1.1.1.170
   4a-carboxy-4b-me-5a-cholest-8-en-3b-ol [endoplasmic reticulum membrane] + NADP+ [cytosol] -> NADPH [cytosol] + 4a-me-5a-cholest-8-en-3-one [endoplasmic reticulum membrane] + CO2 [cytosol]

114. HSD17B7 reduces 4a-methyl-5a-cholest-8-en-3-one to 4a-methyl-5a-cholest-8-en-3b-ol, EC 1.1.1.270
   H+ [cytosol] + NADPH [cytosol] + 4a-me-5a-cholest-8-en-3-one [endoplasmic reticulum membrane] -> 4a-me-5a-cholest-8-en-3b-ol [endoplasmic reticulum membrane] + NADP+ [cytosol]

115. UGCG transfers glucose to ceramide, EC 2.4.1.80
   UDP-Glc [Golgi lumen] + CERA-d18 [Golgi membrane] -> UDP [Golgi lumen] + GlcCer [Golgi membrane] + H+ [Golgi lumen]

116. B4GALT5/6 transfer Gal to GlcCer, EC 2.4.1.274
   UDP-Gal [Golgi lumen] + GlcCer [Golgi membrane] -> LacCer-d18 [Golgi membrane] + UDP [Golgi lumen] + H+ [Golgi lumen]

117. B3GNT5 transfers GlcNAc to LacCer, EC 2.4.1.206
   LacCer-d18 [Golgi membrane] + UDP-GlcNAc [Golgi lumen] -> UDP [Golgi lumen] + Lc3Cer [Golgi membrane] + H+ [Golgi lumen]

118. ABCC1,ABCG2 transport C18-S1P to extracellular region
   ATP [cytosol] + C18-S1P [cytosol] + H2O [cytosol] -> ADP [cytosol] + H+ [cytosol] + Pi [cytosol] + C18-S1P [extracellular region]

119. PLPP1 dephosphorylates extracellular sphingosine-1-phosphate
   H2O [extracellular region] + C18-S1P [extracellular region] -> sphingosine [cytoplasm] + Pi [extracellular region]

Subsystem: Transport